gapfilled_cpd00034_c0 (C-CoMP-STC/GEM-mit1002): Starch and sucrose metabolism
Organism: an organism or community that the file does not name
9 reactions and 7 genes.
The model file names no subsystems; reactions are grouped by the subsystem or pathway that their identifiers have in BiGG, VMH, KEGG or MetaCyc, so a group may be only a fragment of its pathway.

- H2O + Maltose → 2 D-Glucose in the cytosol. maltose glucohydrolase (EC 3.2.1.20), encoded by 2796.
- Maltose + Maltotetraose ⇌ D-Glucose + Maltopentaose in the cytosol. Amylomaltase (maltotetraose) (EC 2.4.1.25, 2.4.1.8, 3.2.1.20), encoded by 2317.
- Phosphate + Maltose ⇌ D-Glucose + beta-D-Glucose 1-phosphate in the cytosol. Maltose:phosphate 1-beta-D-glucosyltransferase (EC 2.4.1.8), encoded by 1473.
- Maltose + Maltopentaose ⇌ D-Glucose + Maltohexaose in the cytosol. Amylomaltase (maltopentaose) (EC 2.4.1.25, 2.4.1.8, 3.2.1.20), encoded by 2317.
- Maltose + Amylotriose ⇌ D-Glucose + Maltotetraose in the cytosol. Amylomaltase (maltotriose) (EC 2.4.1.25, 2.4.1.8, 3.2.1.20), encoded by 2317.
- H2O + TRHL ⇌ 2 D-Glucose in the cytosol. alpha,alpha-Trehalose glucohydrolase (EC 3.2.1.28), encoded by 340.
- beta-D-Glucose 1-phosphate ⇌ beta-D-Glucose 6-phosphate in the cytosol. beta-D-Glucose 1-phosphate 1,6-phosphomutase (EC 5.4.2.6), no gene assigned.
- Phosphate + Sucrose ⇌ D-Fructose + Glucose-1-phosphate in the cytosol. sucrose:phosphate alpha-D-glucosyltransferase (EC 2.4.1.7), encoded by 2422.
- ATP + Glucose-1-phosphate → PPi + ADPglucose in the cytosol. ATP:alpha-D-glucose-1-phosphate adenylyltransferase (EC 2.7.7.27), encoded by 1597 or 968.

Genes: 2796, 2317, 1597, 968, 1473, 340, 2422